Tyrosine, Tryptophan, and Phenylalanine Metabolism in Eubacterium sulci ATCC 35585
Subsystem of EMBL GEMs Eubacterium sulci ATCC 35585, a genome-scale metabolic model of Eubacterium sulci ATCC 35585. It holds 12 reactions and 9 genes.
The model file names no subsystems; reactions are grouped by the subsystem or pathway that their identifiers have in BiGG, VMH, KEGG or MetaCyc, so a group may be only a fragment of its pathway.

1. 3-deoxy-D-arabino-heptulosonate 7-phosphate synthetase (DDPA), EC 2.5.1.54
   D-Erythrose 4-phosphate + H2O + Phosphoenolpyruvate → 2-Dehydro-3-deoxy-D-arabino-heptonate 7-phosphate + Phosphate  (cytosol)
   Genes: WP_050330130.1

2. 3-dehydroquinate synthase (DHQS), EC 4.2.3.4
   2-Dehydro-3-deoxy-D-arabino-heptonate 7-phosphate → 3-Dehydroquinate + Phosphate  (cytosol)
   Genes: WP_034813160.1

3. 3-dehydroquinate dehydratase, irreversible (DHQTi), EC 4.2.1.10
   3-Dehydroquinate → 3-Dehydroshikimate + H2O  (cytosol)
   Genes: WP_034810974.1

4. Shikimate dehydrogenase (SHK3Dr), EC 1.1.1.282
   3-Dehydroshikimate + H+ + NADPH ⇌ NADP+ + Shikimate  (cytosol)
   Genes: WP_034811566.1

5. Shikimate kinase (SHKK), EC 2.7.1.71
   ATP + Shikimate → ADP + H+ + Shikimate 5-phosphate  (cytosol)
   Genes: WP_034811564.1

6. 3-phosphoshikimate 1-carboxyvinyltransferase (PSCVT), EC 2.5.1.19
   Phosphoenolpyruvate + Shikimate 5-phosphate ⇌ 5-O-(1-Carboxyvinyl)-3-phosphoshikimate + Phosphate  (cytosol)
   Genes: WP_081741616.1

7. Chorismate synthase (CHORS), EC 4.2.3.5
   5-O-(1-Carboxyvinyl)-3-phosphoshikimate → Chorismate + Phosphate  (cytosol)
   Genes: WP_034810969.1

8. Chorismate mutase (CHORM), EC 5.4.99.5
   Chorismate → Prephenate  (cytosol)
   Genes: WP_034810972.1 or WP_050330130.1

9. Prephenate dehydratase (PPNDH), EC 4.2.1.91
   H+ + Prephenate → CO2 + H2O + Phenylpyruvate  (cytosol)
   Genes: WP_034810972.1

10. Phenylalanine transaminase (PHETA1), EC 2.6.1.9
   2-Oxoglutarate + L-Phenylalanine ⇌ L-Glutamate + Phenylpyruvate  (cytosol)

11. Tryptophanase (L-tryptophan) (TRPAS2), EC 4.1.99.1
   H2O + L-Tryptophan ⇌ Indole + Ammonium + Pyruvate  (cytosol)

12. Tryptophan synthase (indole) (TRPS2), EC 4.2.1.20
   Indole + L-Serine → H2O + L-Tryptophan  (cytosol)
   Genes: WP_034811003.1